Cardiolipin Biosynthesis CL(18:1(9Z)/20:2(11Z,14Z)/22:5(4Z,7Z,10Z,13Z,16Z)/18:2(9Z,12Z)) (PW298366)

Organism: Mus musculus
Category: Metabolic
Propagated by homology from PW216994

Description:
Cardiolipin (CL) is an important component of the inner mitochondrial membrane where it constitutes about 20% of the total lipid composition. It is essential for the optimal function of numerous enzymes that are involved in mitochondrial energy metabolism (Wikipedia). Cardiolipin biosynthesis occurs mainly in the mitochondria, but there also exists an alternative synthesis route for CDP-diacylglycerol that takes place in the endoplasmic reticulum. This second route may supplement this pathway. All membrane-localized enzymes are coloured dark green in the image. First, dihydroxyacetone phosphate (or glycerone phosphate) from glycolysis is used by the cytosolic enzyme glycerol-3-phosphate dehydrogenase [NAD(+)] to synthesize sn-glycerol 3-phosphate. Second, the mitochondrial outer membrane enzyme glycerol-3-phosphate acyltransferase esterifies an acyl-group to the sn-1 position of sn-glycerol 3-phosphate to form 1-acyl-sn-glycerol 3-phosphate (lysophosphatidic acid or LPA). Third, the enzyme 1-acyl-sn-glycerol-3-phosphate acyltransferase converts LPA into phosphatidic acid (PA or 1,2-diacyl-sn-glycerol 3-phosphate) by esterifying an acyl-group to the sn-2 position of the glycerol backbone. PA is then transferred to the inner mitochondrial membrane to continue cardiolipin synthesis. Fourth, magnesium-dependent phosphatidate cytidylyltransferase catalyzes the conversion of PA into CDP-diacylglycerol. Fifth, CDP-diacylglycerol--glycerol-3-phosphate 3-phosphatidyltransferase synthesizes phosphatidylglycerophosphate (PGP). Sixth, phosphatidylglycerophosphatase and protein-tyrosine phosphatase dephosphorylates PGP to form phosphatidylglycerol (PG). Last, cardiolipin synthase catalyzes the synthesis of cardiolipin by transferring a phosphatidyl group from a second CDP-diacylglycerol to PG. It requires a divalent metal cation cofactor.

Reactions among these elements:
1. Dihydroxyacetone phosphate + NADH => Glycerol 3-phosphate + NAD; catalysed by Glycerol-3-phosphate dehydrogenase [NAD(+)], cytoplasmic (Gpd1)
2. Oleoyl-CoA + Glycerol 3-phosphate => Coenzyme A + LysoPA(18:1(9Z)/0:0); catalysed by Glycerol-3-phosphate acyltransferase (Gpam), glycerol-3-phosphate acyltransferase
3. LysoPA(18:1(9Z)/0:0) + Eicosadienoyl-CoA => Coenzyme A + PA(18:1(9Z)/20:2(11Z,14Z)); catalysed by 1-Acyl-sn-glycerol-3-phosphate acyltransferase epsilon

Proteins:
Glycerol-3-phosphate dehydrogenase [NAD(+)], cytoplasmic (Gpd1, P13707); Glycerol-3-phosphate dehydrogenase [NAD(+)], cytoplasmic (Gpd1, Q5DTS5); 1-Acyl-sn-glycerol-3-phosphate acyltransferase epsilon (Agpat5, Q9D1E8); 1-acyl-sn-glycerol-3-phosphate acyltransferase epsilon (Agpat5, Q8CGN6); Phosphatidate cytidylyltransferase 2 (Cds2, Q99L43); Phosphatidate cytidylyltransferase 2 (Cds2, Q6NSU1); CDP-diacylglycerol--glycerol-3-phosphate 3-phosphatidyltransferase, mitochondrial (Pgs1, Q8BHF7); CDP-diacylglycerol--glycerol-3-phosphate 3-phosphatidyltransferase, mitochondrial (Pgs1, Q8R4R7); Phosphatidylglycerophosphatase and protein-tyrosine phosphatase 1 (Ptpmt1, Q66GT5); Phosphatidylglycerophosphatase and protein-tyrosine phosphatase 1 (Ptpmt1, Q9D622); Glycerol-3-phosphate acyltransferase; Cardiolipin synthase

Genes in the diagram:
Gpam, Crls1

Metabolites:
CDP-DG(22:5(4Z,7Z,10Z,13Z,16Z)/18:2(9Z,12Z)); Coenzyme A; Cytidine monophosphate; Cytidine triphosphate; Dihydroxyacetone phosphate; Eicosadienoyl-CoA; Glycerol 3-phosphate; Hydrogen Ion; LysoPA(18:1(9Z)/0:0); NAD; NADH; Oleoyl-CoA; PA(18:1(9Z)/20:2(11Z,14Z)); PG(16:0/16:0); Phosphate; Pyrophosphate; Water